AGORA2 Erysipelotrichaceae nov ERR1022332: Glyoxylate and dicarboxylate metabolism
Organism: Erysipelotrichaceae nov ERR1022332
3 reactions and 4 genes.

- H+ + (S)-lactaldehyde + NADH <-> (S)-propane-1,2-diol + NAD+ in the cytosol. lacaldehyde reductase (S-propane-1,2-diol forming) (EC 1.1.1.77), encoded by ERR1022332.contigs.RAST.CDS.1808.
- 2-phosphonatoglycolate(3-) + H2O -> glycolate + phosphate in the cytosol. Phosphoglycolate Phosphatase (EC 3.1.3.18), encoded by ERR1022332.contigs.RAST.CDS.1636.
- L-tartrate -> H2O + Oxaloacetate in the cytosol. L(+)-tartrate dehydratase (EC 4.2.1.32), encoded by ERR1022332.contigs.RAST.CDS.159 or ERR1022332.contigs.RAST.CDS.158.